One subsystem of miBC2022_Adlercreutzia_aquisgranensis_DSM108611-draft (thh32/MiMiC2), a genome-scale metabolic model of an organism or community that the file does not name: 3 reactions and 2 genes.

- Acetyl-CoA + carboxybiotin -> Malonyl-CoA + BIOT in the cytosol. Acetyl-CoA carbon-dioxide ligase (EC 2.1.3.15), encoded by NODE_20_length_14967_cov_396.822968_5309_3957.
- ATP + H2CO3 + Holo-[carboxylase] -> H+ + ADP + Phosphate + Carboxybiotin-carboxyl-carrier protein in the cytosol. biotin-carboxyl-carrier-protein:carbon-dioxide ligase (ADP-forming) (EC 6.3.4.14), encoded by NODE_20_length_14967_cov_396.822968_5312_3972.
- Acetyl-CoA + Carboxybiotin-carboxyl-carrier protein -> Malonyl-CoA + Holo-[carboxylase] in the cytosol. Acetyl-CoA:carbon-dioxide ligase (ADP-forming) (EC 2.1.3.15), encoded by NODE_20_length_14967_cov_396.822968_5309_3957.

Subsystem: biotin-carboxyl carrier protein assembly